One subsystem of Mergem of  translated to metanetx (mergem v1.1.0) (natJimenez/eukaryo_methods), a genome-scale metabolic model of an organism or community that the file does not name: 3 reactions and 17 genes.

1. isopentenyl-diphosphate Δ-isomerase
   isopentenyl diphosphate <-> prenyl diphosphate  (cytosol)
   Genes: gp_EGW__ONE____THREE____SIX____EIGHT____FIVE______FOUR____SIX______ONE__ or gp_EGV__NINE____FIVE____ONE____ZERO____THREE______FOUR____SIX______ONE__ or gp_EGV__NINE____FIVE____ONE____ZERO____TWO______FOUR____SIX______ONE__

2. prenyltransferase
   prenyl diphosphate + isopentenyl diphosphate -> diphosphate + geranyl diphosphate  (cytosol)
   Genes: gp_EGW__ZERO____TWO____TWO____ONE____ONE______FOUR____SIX______ONE__ or gp_EGW__ZERO____TWO____SIX____ONE____ZERO______FOUR____SIX______ONE__ or gp_EGW__ONE____TWO____EIGHT____NINE____SIX______FOUR____SIX______ONE__ or gp_EGW__ZERO____FOUR____FOUR____FIVE____EIGHT______FOUR____SIX______ONE__ or gp_EGW__ONE____ZERO____ONE____EIGHT____FIVE______FOUR____SIX______ONE__ or gp_EGW__ONE____ZERO____THREE____SIX____ZERO______FOUR____SIX______ONE__ or gp_EGV__NINE____THREE____FIVE____NINE____THREE______FOUR____SIX______ONE__ or gp_EGW__ONE____ZERO____THREE____FIVE____SEVEN______FOUR____SIX______ONE__ or gp_EGW__ZERO____ONE____THREE____ONE____SIX______FOUR____SIX______ONE__ or gp_EGV__NINE____FOUR____SIX____FIVE____ZERO______FOUR____SIX______ONE__ or gp_EGW__ONE____ONE____FIVE____FOUR____SIX______FOUR____SIX______ONE__ or gp_EGV__NINE____EIGHT____NINE____ONE____THREE______FOUR____SIX______ONE__ or gp_EGV__NINE____EIGHT____ZERO____SEVEN____FIVE______FOUR____SIX______ONE__ or gp_EGW__ZERO____ZERO____EIGHT____NINE____FIVE______FOUR____SIX______ONE__

3. farnesyl diphosphate synthase
   geranyl diphosphate + isopentenyl diphosphate -> (2E,6E)-farnesyl diphosphate + diphosphate  (cytosol)
   Genes: gp_EGV__NINE____EIGHT____ZERO____SEVEN____FIVE______FOUR____SIX______ONE__ or gp_EGW__ZERO____ZERO____EIGHT____NINE____FIVE______FOUR____SIX______ONE__

Genes: gp_EGV__NINE____EIGHT____ZERO____SEVEN____FIVE______FOUR____SIX______ONE__, gp_EGW__ZERO____ZERO____EIGHT____NINE____FIVE______FOUR____SIX______ONE__, gp_EGW__ZERO____TWO____TWO____ONE____ONE______FOUR____SIX______ONE__, gp_EGW__ZERO____TWO____SIX____ONE____ZERO______FOUR____SIX______ONE__, gp_EGW__ONE____TWO____EIGHT____NINE____SIX______FOUR____SIX______ONE__, gp_EGW__ZERO____FOUR____FOUR____FIVE____EIGHT______FOUR____SIX______ONE__, gp_EGW__ONE____ZERO____ONE____EIGHT____FIVE______FOUR____SIX______ONE__, gp_EGW__ONE____ZERO____THREE____SIX____ZERO______FOUR____SIX______ONE__, gp_EGV__NINE____THREE____FIVE____NINE____THREE______FOUR____SIX______ONE__, gp_EGW__ONE____ZERO____THREE____FIVE____SEVEN______FOUR____SIX______ONE__, gp_EGW__ZERO____ONE____THREE____ONE____SIX______FOUR____SIX______ONE__, gp_EGV__NINE____FOUR____SIX____FIVE____ZERO______FOUR____SIX______ONE__, gp_EGW__ONE____ONE____FIVE____FOUR____SIX______FOUR____SIX______ONE__, gp_EGV__NINE____EIGHT____NINE____ONE____THREE______FOUR____SIX______ONE__, gp_EGW__ONE____THREE____SIX____EIGHT____FIVE______FOUR____SIX______ONE__, gp_EGV__NINE____FIVE____ONE____ZERO____THREE______FOUR____SIX______ONE__, gp_EGV__NINE____FIVE____ONE____ZERO____TWO______FOUR____SIX______ONE__

Subsystem: trans, trans-farnesyl diphosphate biosynthesis